# Phenylalanine, tyrosine and tryptophan biosynthesis - Sulfitobacter sp. CB2047
KEGG pathway sulb00400
Organism: Sulfitobacter sp. CB2047 (Prokaryotes > Bacteria > Alphaproteobacteria > Sulfitobacter)
Derived from the reference map by orthology, which does not show that the pathway is active here.
Class: Metabolism > Amino acid metabolism

## Shikimate pathway, phosphoenolpyruvate + erythrose-4P => chorismate (module M00022, complete in this genome)
(1) Phosphoenolpyruvate + D-Erythrose 4-phosphate => 2-Dehydro-3-deoxy-D-arabino-heptonate 7-phosphate. Phosphoenolpyruvate + D-Erythrose 4-phosphate + H2O <=> 2-Dehydro-3-deoxy-D-arabino-heptonate 7-phosphate + Orthophosphate (R01826, EC 2.5.1.54). Catalysed by 3-deoxy-7-phosphoheptulonate synthase: IV89_001714.
(2) 2-Dehydro-3-deoxy-D-arabino-heptonate 7-phosphate => 3-Dehydroquinate. 2-Dehydro-3-deoxy-D-arabino-heptonate 7-phosphate <=> 3-Dehydroquinate + Orthophosphate (R03083, EC 4.2.3.4). Catalysed by 3-dehydroquinate synthase: IV89_001857.
(3) 3-Dehydroquinate <=> 3-Dehydroshikimate. 3-Dehydroquinate <=> 3-Dehydroshikimate + H2O (R03084, EC 4.2.1.10). Catalysed by 3-dehydroquinate dehydratase II: aroQ (IV89_000140), aroQ (IV89_001728).
(4) 3-Dehydroshikimate <=> Shikimate. Shikimate + NADP+ <=> 3-Dehydroshikimate + NADPH + H+ (R02413, EC 1.1.1.25). Catalysed by shikimate dehydrogenase: IV89_000360.
(5) Shikimate => Shikimate 3-phosphate. ATP + Shikimate <=> ADP + Shikimate 3-phosphate (R02412, EC 2.7.1.71). Catalysed by shikimate kinase: IV89_001858.
(6) Shikimate 3-phosphate <=> 5-O-(1-Carboxyvinyl)-3-phosphoshikimate. Phosphoenolpyruvate + Shikimate 3-phosphate <=> Orthophosphate + 5-O-(1-Carboxyvinyl)-3-phosphoshikimate (R03460, EC 2.5.1.19). Catalysed by 3-phosphoshikimate 1-carboxyvinyltransferase: aroA (IV89_001129).
(7) 5-O-(1-Carboxyvinyl)-3-phosphoshikimate => Chorismate. 5-O-(1-Carboxyvinyl)-3-phosphoshikimate <=> Chorismate + Orthophosphate (R01714, EC 4.2.3.5). Catalysed by chorismate synthase: aroC (IV89_003189).

## Tryptophan biosynthesis, chorismate => tryptophan (module M00023, complete in this genome)
(1) Chorismate => Anthranilate. Chorismate + Ammonia <=> Anthranilate + Pyruvate + H2O (R00985, EC 4.1.3.27). Catalysed by anthranilate synthase component I: IV89_001568; anthranilate synthase component II: IV89_001565. Alternatively: Chorismate + L-Glutamine <=> Anthranilate + Pyruvate + L-Glutamate (R00986, EC 4.1.3.27). Catalysed by anthranilate synthase component I: IV89_001568; anthranilate synthase component II: IV89_001565.
(2) Anthranilate <=> N-(5-Phospho-D-ribosyl)anthranilate. N-(5-Phospho-D-ribosyl)anthranilate + Diphosphate <=> Anthranilate + 5-Phospho-alpha-D-ribose 1-diphosphate (R01073, EC 2.4.2.18). Catalysed by anthranilate phosphoribosyltransferase: trpD (IV89_001564).
(3) N-(5-Phospho-D-ribosyl)anthranilate <=> 1-(2-Carboxyphenylamino)-1-deoxy-D-ribulose 5-phosphate (R03509, EC 5.3.1.24). Catalysed by phosphoribosylanthranilate isomerase: IV89_001135.
(4) 1-(2-Carboxyphenylamino)-1-deoxy-D-ribulose 5-phosphate <=> Indoleglycerol phosphate. 1-(2-Carboxyphenylamino)-1-deoxy-D-ribulose 5-phosphate <=> Indoleglycerol phosphate + CO2 + H2O (R03508, EC 4.1.1.48). Catalysed by indole-3-glycerol phosphate synthase: trpC (IV89_001562).
(5) Indoleglycerol phosphate <=> L-Tryptophan. L-Serine + Indoleglycerol phosphate <=> L-Tryptophan + D-Glyceraldehyde 3-phosphate + H2O (R02722, EC 4.2.1.20). Catalysed by tryptophan synthase alpha chain: IV89_002840; tryptophan synthase beta chain: trpB (IV89_002848).

## Phenylalanine biosynthesis, chorismate => phenylpyruvate => phenylalanine (module M00024, partly present)
(1) Chorismate <=> Prephenate (R01715, EC 5.4.99.5). Catalysed by chorismate mutase: IV89_000798.
(2) Prephenate => Phenylpyruvate. Prephenate <=> Phenylpyruvate + H2O + CO2 (R01373, EC 4.2.1.51). Catalysed by prephenate dehydratase: IV89_000768.
(3) Phenylpyruvate <=> L-Phenylalanine. L-Phenylalanine + 2-Oxoglutarate <=> Phenylpyruvate + L-Glutamate (R00694, EC 2.6.1.1, 2.6.1.9). Catalysed by aspartate aminotransferase: IV89_002350; aspartate aminotransferase: IV89_002497, IV89_003108; histidinol-phosphate aminotransferase: IV89_001009, IV89_001172.

## Further reactions
Prephenate <=> 3-(4-Hydroxyphenyl)pyruvate. Prephenate + NAD+ <=> 3-(4-Hydroxyphenyl)pyruvate + CO2 + NADH + H+ (R01728, EC 1.3.1.12). Catalysed by cyclohexadieny/prephenate dehydrogenase: IV89_001010.
3-(4-Hydroxyphenyl)pyruvate <=> L-Tyrosine. L-Tyrosine + 2-Oxoglutarate <=> 3-(4-Hydroxyphenyl)pyruvate + L-Glutamate (R00734, EC 2.6.1.1, 2.6.1.9). Catalysed by aspartate aminotransferase: IV89_002350; aspartate aminotransferase: IV89_002497, IV89_003108; histidinol-phosphate aminotransferase: IV89_001009, IV89_001172.
L-Arogenate => L-Tyrosine. L-Arogenate + NAD+ <=> L-Tyrosine + CO2 + NADH + H+ (R00732, EC 1.3.1.43). Catalysed by cyclohexadieny/prephenate dehydrogenase: IV89_001010.
L-Arogenate => L-Phenylalanine. L-Arogenate <=> L-Phenylalanine + H2O + CO2 (R00691, EC 4.2.1.51). Catalysed by prephenate dehydratase: IV89_000768.
3-Dehydroshikimate => 3,4-Dihydroxybenzoate. 3-Dehydroshikimate <=> 3,4-Dihydroxybenzoate + H2O (R01627, EC 4.2.1.118). Catalysed by 3-dehydroshikimate dehydratase: IV89_000147.
Shikimate <=> 3-Dehydroshikimate. Shikimate + NAD+ <=> 3-Dehydroshikimate + NADH + H+ (R06847, EC 1.1.1.24). Catalysed by quinate/shikimate dehydrogenase (NAD+): IV89_000151.
Indoleglycerol phosphate <=> Indole. Indoleglycerol phosphate <=> Indole + D-Glyceraldehyde 3-phosphate (R02340, EC 4.2.1.20). Catalysed by tryptophan synthase alpha chain: IV89_002840; tryptophan synthase beta chain: trpB.
Indole => L-Tryptophan. L-Serine + Indole <=> L-Tryptophan + H2O (R00674, EC 4.2.1.20). Catalysed by tryptophan synthase alpha chain: IV89_002840; tryptophan synthase beta chain: trpB.
Quinate <=> 3-Dehydroquinate. Quinate + NAD+ <=> 3-Dehydroquinate + NADH + H+ (R01872, EC 1.1.1.24). Catalysed by quinate/shikimate dehydrogenase (NAD+): IV89_000151.

## Compounds on the reference map, across all species
Phosphoenolpyruvate; L-Tryptophan; L-Phenylalanine; L-Tyrosine; Anthranilate; 5-Phospho-alpha-D-ribose 1-diphosphate; Phenylpyruvate; 3,4-Dihydroxybenzoate; Chorismate; Prephenate; D-Erythrose 4-phosphate; Quinate; D-Fructose 1,6-bisphosphate; L-Aspartate 4-semialdehyde; Indole; Shikimate; 3-Hydroxybenzoate; L-Arogenate; 3-Dehydroquinate; D-Fructose 1-phosphate; 3-(4-Hydroxyphenyl)pyruvate; 5-O-(1-Carboxyvinyl)-3-phosphoshikimate; 1-(2-Carboxyphenylamino)-1-deoxy-D-ribulose 5-phosphate; 3-Dehydroshikimate; Shikimate 3-phosphate; Indoleglycerol phosphate; N-(5-Phospho-D-ribosyl)anthranilate; 2-Dehydro-3-deoxy-D-arabino-heptonate 7-phosphate; 6-Deoxy-5-ketofructose 1-phosphate; 2-Amino-3,7-dideoxy-D-threo-hept-6-ulosonic acid; L-Homophenylalanine; 2-Oxo-4-phenylbutyric acid; 2-Benzylmalic acid; 3-Benzylmalic acid; (4R,5R)-4,5-Dihydroxycyclohexa-1(6),2-diene-1-carboxylate

## Modules complete in this genome
Shikimate pathway, phosphoenolpyruvate + erythrose-4P => chorismate (M00022)
Tryptophan biosynthesis, chorismate => tryptophan (M00023)

## Related pathways
Glycolysis / Gluconeogenesis; Pentose phosphate pathway; Ubiquinone and other terpenoid-quinone biosynthesis; Tyrosine metabolism; Phenylalanine metabolism; Benzoate degradation; Tryptophan metabolism; Carbon fixation by Calvin cycle; Folate biosynthesis
